Pathway: Lysine degradation - Candidatus Pelagibacter sp. RS39
KEGG pathway pela00310
Organism: Candidatus Pelagibacter sp. RS39 (Prokaryotes > Bacteria > Alphaproteobacteria > Pelagibacter)
Derived from the reference map by orthology, which does not show that the pathway is active here.
Only part of this genome's gene assignments is listed here.
Class: Metabolism > Amino acid metabolism

Reactions
- [Dihydrolipoyllysine-residue succinyltransferase] S-glutaryldihydrolipoyllysine => Glutaryl-CoA. Glutaryl-CoA + Enzyme N6-(dihydrolipoyl)lysine <=> CoA + [Dihydrolipoyllysine-residue succinyltransferase] S-glutaryldihydrolipoyllysine (R02571, EC 2.3.1.61). Catalysed by 2-oxoglutarate dehydrogenase E2 component (dihydrolipoamide succinyltransferase): B5L73_06310.
